One subsystem of SRR9275104.asm1 (Gibbons-Lab/2021_microbiome_course_data), a genome-scale metabolic model of an organism or community that the file does not name: 172 reactions and 117 genes (part 1 of 2).
The model file names no subsystems; reactions are grouped by the subsystem or pathway that their identifiers have in BiGG, VMH, KEGG or MetaCyc, so a group may be only a fragment of its pathway.

1. 2  hydroxymethyl phenol transport inout via proton symport
   2 Hydroxymethyl phenol [extracellular space] + H+ [extracellular space] <-> 2 Hydroxymethyl phenol [cytosol] + H+ [cytosol]
   MetaNetX MNXR94804

2. 2 Phosphoglycolate transport inout via proton symport
   2-Phosphoglycolate [extracellular space] + H+ [extracellular space] <-> 2-Phosphoglycolate [cytosol] + H+ [cytosol]
   MetaNetX MNXR94822

3. 3 methylbutanoic acid transport H symport
   3 methylbutanoic acid [cytosol] + H+ [cytosol] <-> 3 methylbutanoic acid [extracellular space] + H+ [extracellular space]

4. MNXR68734
   4-Hydroxy-benzyl alcohol [extracellular space] <-> 4-Hydroxy-benzyl alcohol [cytosol]

5. Trans-4-Hydroxy-L-proline transport (transport mechanism unknown - evidence from biolog data)
   Trans 4 Hydroxy L proline [extracellular space] <-> Trans 4 Hydroxy L proline [cytosol]

6. Acetoacetate transport (transport mechanism unknown - evidence from biolog data)
   Acetoacetate [extracellular space] <-> Acetoacetate [cytosol]

7. N-Acetyl-D-glucosamine transport via PEP:Pyr PTS
   N-Acetyl-D-glucosamine [extracellular space] + Phosphoenolpyruvate [cytosol] -> N-Acetyl-D-glucosamine 6-phosphate [cytosol] + Pyruvate [cytosol]
   Genes: k141_50_21 or k141_50_220 or (k141_50_21 and k141_50_220)
   MetaNetX MNXR95253

8. Galactose transport via PTS
   D-Galactose [extracellular space] + Phosphoenolpyruvate [cytosol] <-> D-Galactose 6-phosphate [cytosol] + Pyruvate [cytosol]
   Genes: k141_50_220

9. L-alanine transport via ABC system
   L-Alanine [extracellular space] + ATP [cytosol] + H2O [cytosol] -> ADP [cytosol] + L-Alanine [cytosol] + H+ [cytosol] + Phosphate [cytosol]
   Genes: k141_30_191 or k141_30_192 or k141_30_89 or k141_56_120 or (k141_30_58 and k141_30_59 and k141_30_60 and k141_30_61 and k141_30_62)
   MetaNetX MNXR95703

10. Arbutin transport via PEPPyr PTS
   Arbutin [extracellular space] + Phosphoenolpyruvate [cytosol] -> Arbutin 6-phosphate [cytosol] + Pyruvate [cytosol]
   Genes: k141_50_220 or (k141_50_21 and k141_50_220)
   Rhea 34943, 34944; MetaNetX MNXR95932

11. L-arabinose transport via ABC system, EC 3.6.3.17
   L-Arabinose [extracellular space] + ATP [cytosol] + H2O [cytosol] -> ADP [cytosol] + L-Arabinose [cytosol] + H+ [cytosol] + Phosphate [cytosol]
   Genes: k141_19_15 and k141_2_8 and k141_37_18
   MetaNetX MNXR95935

12. L-arabinose transport via proton symport
   L-Arabinose [extracellular space] + H+ [extracellular space] -> L-Arabinose [cytosol] + H+ [cytosol]
   Genes: k141_36_17 or k141_37_19
   MetaNetX MNXR95936

13. L-ascorbate transport via PEP:Pyr PTS
   L-Ascorbate [extracellular space] + Phosphoenolpyruvate [cytosol] -> L-ascorbate-6-phosphate [cytosol] + Pyruvate [cytosol]
   Genes: k141_50_220

14. L-aspartate transport via ABC system, EC 3.6.3.21
   L-Aspartate [extracellular space] + ATP [cytosol] + H2O [cytosol] -> ADP [cytosol] + L-Aspartate [cytosol] + H+ [cytosol] + Phosphate [cytosol]
   Genes: k141_30_191 or k141_30_192 or k141_30_193 or k141_30_89 or k141_56_120 or (k141_30_191 and k141_30_192)
   Rhea 29039, 29040; MetaNetX MNXR96103

15. Beta Alanine transport in via proton symport
   Beta-Alanine [extracellular space] + H+ [extracellular space] -> Beta-Alanine [cytosol] + H+ [cytosol]
   Genes: k141_29_79 or k141_46_231
   Rhea 29459, 29460; MetaNetX MNXR96212

16. Biotin ABC transporter
   ATP [cytosol] + Biotin [extracellular space] + H2O [cytosol] -> ADP [cytosol] + Biotin [cytosol] + H+ [cytosol] + Phosphate [cytosol]
   Genes: k141_30_214 and k141_54_185

17. Calcium efflux  via ABC system, EC 3.6.3.8
   ATP [cytosol] + Calcium [cytosol] + H2O [cytosol] -> ADP [cytosol] + Calcium [extracellular space] + H+ [cytosol] + Phosphate [cytosol]
   Genes: k141_19_6
   Rhea 18105, 18106; MetaNetX MNXR96435

18. Cadmium transport out via ABC system, EC 3.6.3.3, 3.6.3.46
   ATP [cytosol] + Cadmium [cytosol] + H2O [cytosol] -> ADP [cytosol] + Cadmium [extracellular space] + H+ [cytosol] + Phosphate [cytosol]
   Genes: k141_0_63 or k141_18_16
   Rhea 12132, 12133; MetaNetX MNXR96495

19. Cellobiose transport via ATP transporter
   ATP [cytosol] + Cellobiose [extracellular space] + H2O [cytosol] -> ADP [cytosol] + Cellobiose [cytosol] + H+ [cytosol] + Phosphate [cytosol]
   Genes: k141_46_151
   MetaNetX MNXR96587

20. Choline sulfate transport in via ABC system
   ATP [cytosol] + Choline sulfate [extracellular space] + H2O [cytosol] -> ADP [cytosol] + Choline sulfate [cytosol] + H+ [cytosol] + Phosphate [cytosol]
   Genes: k141_54_157
   MetaNetX MNXR96706

21. L-carnitine transport via ABC system
   ATP [cytosol] + L-Carnitine [extracellular space] + H2O [cytosol] -> ADP [cytosol] + L-Carnitine [cytosol] + H+ [cytosol] + Phosphate [cytosol]
   Genes: k141_54_157
   Rhea 38719, 38720; MetaNetX MNXR96905

22. Cytosine transport in via proton symport
   Cytosine [extracellular space] + H+ [extracellular space] -> Cytosine [cytosol] + H+ [cytosol]
   Genes: k141_54_74
   Rhea 29935, 29936; MetaNetX MNXR96929

23. L-cysteine transport via ABC system, EC 3.6.3.21
   ATP [cytosol] + L-Cysteine [extracellular space] + H2O [cytosol] -> ADP [cytosol] + L-Cysteine [cytosol] + H+ [cytosol] + Phosphate [cytosol]
   Genes: k141_30_191 or k141_30_192 or k141_30_89 or k141_56_120 or (k141_30_116 and k141_30_192 and k141_30_86)
   Rhea 29783, 29784; MetaNetX MNXR97025

24. Major Facilitator(MFS) TCDB:2.A.1.14.6
   Chloride [extracellular space] <-> Chloride [cytosol]
   Genes: k141_0_75
   Rhea 29823, 29824; MetaNetX MNXR96797

25. D-alanine transport via proton symport
   D-Alanine [extracellular space] + H+ [extracellular space] -> D-Alanine [cytosol] + H+ [cytosol]
   Genes: k141_0_109 or k141_0_122
   Rhea 28903, 28904; MetaNetX MNXR97135

26. Dextrin transport in via proton symport
   Dextrin [extracellular space] + H+ [extracellular space] -> Dextrin [cytosol] + H+ [cytosol]
   MetaNetX MNXR97260

27. Dipeptide transport via ABC system  ala asp
   Ala L asp L [extracellular space] + ATP [cytosol] + H2O [cytosol] -> ADP [cytosol] + Ala L asp L [cytosol] + H+ [cytosol] + Phosphate [cytosol]
   Genes: k141_46_121 and k141_46_151 and k141_46_152
   Rhea 37263, 37264; MetaNetX MNXR97467

28. Dipeptide transport via ABC system  gly glu
   ATP [cytosol] + Gly glu L [extracellular space] + H2O [cytosol] -> ADP [cytosol] + Gly glu L [cytosol] + H+ [cytosol] + Phosphate [cytosol]
   Genes: k141_46_121 and k141_46_151 and k141_46_152
   MetaNetX MNXR97468

29. Dipeptide transport via ABC system  met ala
   ATP [cytosol] + H2O [cytosol] + Met L ala L C8H16N2O3S [extracellular space] -> ADP [cytosol] + H+ [cytosol] + Met L ala L C8H16N2O3S [cytosol] + Phosphate [cytosol]
   Genes: k141_46_121 and k141_46_151 and k141_46_152
   MetaNetX MNXR97470

30. Dipeptide transport via ABC system  gly asp
   ATP [cytosol] + Gly asp L [extracellular space] + H2O [cytosol] -> ADP [cytosol] + Gly asp L [cytosol] + H+ [cytosol] + Phosphate [cytosol]
   Genes: k141_46_121 and k141_46_151 and k141_46_152
   MetaNetX MNXR142734

31. Dipeptide transport via ABC system  gly pro L
   ATP [cytosol] + Gly pro L C7H12N2O3 [extracellular space] + H2O [cytosol] -> ADP [cytosol] + Gly pro L C7H12N2O3 [cytosol] + H+ [cytosol] + Phosphate [cytosol]
   Genes: k141_46_121 and k141_46_151 and k141_46_152
   MetaNetX MNXR97472

32. Dipeptide transport via ABC system  cgly
   ATP [cytosol] + Cys Gly [extracellular space] + H2O [cytosol] -> ADP [cytosol] + Cys Gly [cytosol] + H+ [cytosol] + Phosphate [cytosol]
   Genes: k141_46_121 and k141_46_151 and k141_46_152
   MetaNetX MNXR96656

33. Dipeptide transport via ABC system  ala glu
   Ala L glu L [extracellular space] + ATP [cytosol] + H2O [cytosol] -> ADP [cytosol] + Ala L glu L [cytosol] + H+ [cytosol] + Phosphate [cytosol]
   Genes: k141_46_121 and k141_46_151 and k141_46_152
   MetaNetX MNXR97474

34. Dipeptide transport via ABC system  gly asn
   ATP [cytosol] + Gly asn L [extracellular space] + H2O [cytosol] -> ADP [cytosol] + Gly asn L [cytosol] + H+ [cytosol] + Phosphate [cytosol]
   Genes: k141_46_121 and k141_46_151 and k141_46_152
   MetaNetX MNXR97479

35. 5-Deoxy-D-ribose transport by diffusion
   5'-deoxyribose [cytosol] -> 5'-deoxyribose [extracellular space]

36. S-methyl-5-thio-D-ribose 1-phosphate transport via diffusion
   5-Methylthio-5-deoxy-D-ribulose 1-phosphate [cytosol] -> 5-Methylthio-5-deoxy-D-ribulose 1-phosphate [extracellular space]

37. D-serine transport via proton symport
   H+ [extracellular space] + D-Serine [extracellular space] -> H+ [cytosol] + D-Serine [cytosol]
   Genes: k141_0_109 or k141_0_122
   MetaNetX MNXR97798

38. 1-deoxy-d-xyluose transport
   1-deoxy-D-xylulose [extracellular space] <-> 1-deoxy-D-xylulose [periplasm]
   Rhea 28446, 28447; MetaNetX MNXR97833

39. Iron (II) transport via ABC system
   ATP [cytosol] + Fe2+ [extracellular space] + H2O [cytosol] -> ADP [cytosol] + Fe2+ [cytosol] + H+ [cytosol] + Phosphate [cytosol]
   Genes: k141_30_230 or k141_46_172 or k141_54_129
   MetaNetX MNXR99504

40. Iron (III) transport via ABC system, EC 3.6.3.30
   ATP [cytosol] + Iron (Fe3+) [extracellular space] + H2O [cytosol] -> ADP [cytosol] + Iron (Fe3+) [cytosol] + H+ [cytosol] + Phosphate [cytosol]
   Genes: k141_29_11 or k141_50_172 or k141_50_196 or k141_54_129 or k141_56_102 or k141_56_16
   Rhea 12332, 12333; MetaNetX MNXR99525

41. Ferric iron uptake, plasma membrane
   Iron (Fe3+) [extracellular space] <-> Iron (Fe3+) [cytosol]
   Genes: k141_0_132
   Rhea 34971, 34972; MetaNetX MNXR99522

42. Iron  III  dicitrate transport via ABC system
   ATP [cytosol] + 2 Citrate [extracellular space] + Iron (Fe3+) [extracellular space] + H2O [cytosol] -> ADP [cytosol] + 2 Citrate [cytosol] + Iron (Fe3+) [cytosol] + H+ [cytosol] + Phosphate [cytosol]
   Genes: k141_56_102 or k141_56_16
   MetaNetX MNXR99538

43. D-fructose transport via PEP:Pyr PTS
   D-Fructose [extracellular space] + Phosphoenolpyruvate [cytosol] -> D-Fructose 1-phosphate [cytosol] + Pyruvate [cytosol]
   Genes: k141_50_220
   MetaNetX MNXR99661

44. D-fructose transport in via proton symport (periplasm)
   D-Fructose [periplasm] + H+ [periplasm] -> D-Fructose [cytosol] + H+ [cytosol]
   Genes: k141_46_33
   MetaNetX MNXR99664

45. Galactomannan transport via ABC system
   ATP [cytosol] + Galactomannan(n=4 repeat units mannose, alpha-1,4 man) [extracellular space] + H2O [cytosol] -> ADP [cytosol] + Galactomannan(n=4 repeat units mannose, alpha-1,4 man) [cytosol] + H+ [cytosol] + Phosphate [cytosol]
   Genes: k141_30_99 and k141_46_153 and k141_46_154
   MetaNetX MNXR99989

46. Galactomannan transport via ABC system
   ATP [cytosol] + Galactomannan(n=6 repeat units mannose, alpha-1,4 man) [extracellular space] + H2O [cytosol] -> ADP [cytosol] + Galactomannan(n=6 repeat units mannose, alpha-1,4 man) [cytosol] + H+ [cytosol] + Phosphate [cytosol]
   Genes: k141_30_99 and k141_46_153 and k141_46_154
   MetaNetX MNXR99994

47. Galactitol transport via PEP:Pyr PTS
   Galactitol [extracellular space] + Phosphoenolpyruvate [cytosol] -> Galactitol 1-phosphate [cytosol] + Pyruvate [cytosol]
   Genes: k141_50_220
   MetaNetX MNXR100018

48. D-galactose transport via ABC system, EC 3.6.3.17
   ATP [cytosol] + D-Galactose [extracellular space] + H2O [cytosol] -> ADP [cytosol] + D-Galactose [cytosol] + H+ [cytosol] + Phosphate [cytosol]
   Genes: k141_36_49 and k141_36_50
   MetaNetX MNXR100023

49. D galactose transport in via proton symport
   D-Galactose [extracellular space] + H+ [extracellular space] -> D-Galactose [cytosol] + H+ [cytosol]
   Genes: k141_36_17 or k141_46_33 or k141_47_8
   Rhea 29019, 29020; MetaNetX MNXR100026

50. D-glucosamine transport via PEP:Pyr PTS
   D-Glucosamine [extracellular space] + Phosphoenolpyruvate [cytosol] -> D-Glucosamine 6-phosphate [cytosol] + Pyruvate [cytosol]
   Genes: k141_50_21 or k141_50_220
   MetaNetX MNXR100034

51. Glucomannan transport via ABC system
   ATP [cytosol] + Glucomannan (n=4 repeat units, glc beta-1,4 man) [extracellular space] + H2O [cytosol] -> ADP [cytosol] + Glucomannan (n=4 repeat units, glc beta-1,4 man) [cytosol] + H+ [cytosol] + Phosphate [cytosol]
   Genes: k141_30_99 and k141_46_153 and k141_46_154
   MetaNetX MNXR100182

52. Glucomannan transport via ABC system
   ATP [cytosol] + Glucomannan (n=6 repeat units, glc beta-1,4 man) [extracellular space] + H2O [cytosol] -> ADP [cytosol] + Glucomannan (n=6 repeat units, glc beta-1,4 man) [cytosol] + H+ [cytosol] + Phosphate [cytosol]
   Genes: k141_30_99 and k141_46_153 and k141_46_154
   MetaNetX MNXR100187

53. D gluconate transport via proton symport
   D Gluconate [extracellular space] + H+ [extracellular space] -> D Gluconate [cytosol] + H+ [cytosol]
   Genes: k141_50_188
   Rhea 28831, 28832; MetaNetX MNXR100209

54. D-gluconate transport via proton symport, reversible
   D-Gluconate [extracellular space] + H+ [extracellular space] -> D-Gluconate [cytosol] + H+ [cytosol]
   Genes: k141_50_188
   Rhea 28831, 28832; MetaNetX MNXR100209

55. D-glucose transport via ABC system, EC 3.6.3.17
   ATP [cytosol] + D-Glucose [extracellular space] + H2O [cytosol] -> ADP [cytosol] + D-Glucose [cytosol] + H+ [cytosol] + Phosphate [cytosol]
   Genes: k141_37_18 or (k141_19_15 and k141_37_4) or (k141_36_49 and k141_36_50) or (k141_30_40 and k141_30_42 and k141_37_4 and k141_50_233)
   MetaNetX MNXR100236

56. D-glucose transport via PEP:Pyr PTS
   D-Glucose [extracellular space] + Phosphoenolpyruvate [cytosol] -> D-Glucose 6-phosphate [cytosol] + Pyruvate [cytosol]
   Genes: k141_50_21 or k141_50_220 or (k141_50_21 and k141_50_220)
   MetaNetX MNXR100237

57. L-glutamine transport via ABC system, EC 3.6.3.21
   ATP [cytosol] + L-Glutamine [extracellular space] + H2O [cytosol] -> ADP [cytosol] + L-Glutamine [cytosol] + H+ [cytosol] + Phosphate [cytosol]
   Genes: k141_30_123 or k141_30_191 or k141_30_192 or k141_30_89 or k141_56_120 or (k141_30_117 and k141_30_89) or (k141_30_119 and k141_30_123) or (k141_30_191 and k141_30_192) or (k141_30_116 and k141_30_117 and k141_30_119 and k141_30_192) or (k141_30_117 and k141_30_193 and k141_30_194 and k141_30_195)
   Rhea 29895, 29896; MetaNetX MNXR100258

58. Glucan transport via ATP transporter
   ATP [cytosol] + Beta-1,3/1,4-glucan (Barley, n=6, Glc beta1->3,4 Glc) [extracellular space] + H2O [cytosol] -> ADP [cytosol] + Beta-1,3/1,4-glucan (Barley, n=6, Glc beta1->3,4 Glc) [cytosol] + H+ [cytosol] + Phosphate [cytosol]
   MetaNetX MNXR100279

59. Glucan transport via ATP transporter
   ATP [cytosol] + Beta-1,3/1,4-glucan (Barley, n=4, Glc beta1->3,4 Glc) [extracellular space] + H2O [cytosol] -> ADP [cytosol] + Beta-1,3/1,4-glucan (Barley, n=4, Glc beta1->3,4 Glc) [cytosol] + H+ [cytosol] + Phosphate [cytosol]
   MetaNetX MNXR100280

60. L-glutamate transport via ABC system, EC 3.6.3.21
   ATP [cytosol] + L-Glutamate [extracellular space] + H2O [cytosol] -> ADP [cytosol] + L-Glutamate [cytosol] + H+ [cytosol] + Phosphate [cytosol]
   Genes: k141_30_191 or k141_30_192 or k141_30_193 or k141_30_89 or k141_56_120 or (k141_30_191 and k141_30_192)
   Rhea 29035, 29036; MetaNetX MNXR100299

61. Glycine betaine transport via ABC system
   ATP [cytosol] + Glycine betaine [extracellular space] + H2O [cytosol] -> ADP [cytosol] + Glycine betaine [cytosol] + H+ [cytosol] + Phosphate [cytosol]
   Genes: k141_46_172 or k141_46_218 or k141_54_129 or k141_54_157 or (k141_29_11 and k141_54_129) or (k141_46_218 and k141_46_219)
   Rhea 32783, 32784; MetaNetX MNXR100314

62. Sn-Glycerol 3-phosphate transport via ABC system, EC 3.6.3.20
   ATP [cytosol] + Glycerol 3-phosphate [extracellular space] + H2O [cytosol] -> ADP [cytosol] + Glycerol 3-phosphate [cytosol] + H+ [cytosol] + Phosphate [cytosol]
   Genes: (k141_36_57 and k141_50_232) or (k141_30_30 and k141_37_4 and k141_50_232)
   Rhea 21668, 21669; MetaNetX MNXR100320

63. Glycine transport via ABC system
   ATP [cytosol] + Glycine [periplasm] + H2O [cytosol] -> ADP [cytosol] + Glycine [cytosol] + H+ [cytosol] + Phosphate [cytosol]
   Genes: (k141_30_117 and k141_30_193 and k141_30_195) or (k141_0_78 and k141_0_79 and k141_0_80 and k141_0_81 and k141_30_58)
   MetaNetX MNXR100367

64. Glutathione transport
   ATP [cytosol] + Reduced glutathione [extracellular space] + H2O [cytosol] -> ADP [cytosol] + Reduced glutathione [cytosol] + H+ [cytosol] + Phosphate [cytosol]
   Genes: k141_46_121 or (k141_30_116 and k141_30_192) or (k141_46_121 and k141_46_152) or (k141_46_121 and k141_46_153) or (k141_46_121 and k141_46_152 and k141_46_153)

65. H2s transport (diffusion)
   Hydrogen sulfide [cytosol] <-> Hydrogen sulfide [extracellular space]
   Genes: none (spontaneous)
   MetaNetX MNXR100494

66. L-histidine transport via ABC system, EC 3.6.3.21
   ATP [cytosol] + H2O [cytosol] + L-Histidine [extracellular space] -> ADP [cytosol] + H+ [cytosol] + L-Histidine [cytosol] + Phosphate [cytosol]
   Genes: k141_30_191 or k141_30_192 or k141_30_196 or k141_30_89 or k141_56_120
   Rhea 29891, 29892; MetaNetX MNXR100644

67. L histidine reversible transport via proton symport
   H+ [extracellular space] + L-Histidine [extracellular space] -> H+ [cytosol] + L-Histidine [cytosol]
   Genes: k141_29_79
   Rhea 37047, 37048; MetaNetX MNXR100645

68. Hydroxymethl pyrimidine phosphate ABC transport
   4-Amino-5-hydroxymethyl-2-methylpyrimidine [extracellular space] + ATP [cytosol] + H2O [cytosol] -> 4-Amino-5-hydroxymethyl-2-methylpyrimidine [cytosol] + ADP [cytosol] + H+ [cytosol] + Phosphate [cytosol]
   Genes: k141_54_172

69. Hydroquinone transport inout via proton symport
   H+ [extracellular space] + Hydroquinone [extracellular space] <-> H+ [cytosol] + Hydroquinone [cytosol]
   MetaNetX MNXR100703

70. L-isoleucine transport via ABC system
   ATP [cytosol] + H2O [cytosol] + L-Isoleucine [extracellular space] -> ADP [cytosol] + H+ [cytosol] + L-Isoleucine [cytosol] + Phosphate [cytosol]
   Genes: k141_30_191 or k141_30_192 or k141_30_89 or k141_56_120 or (k141_30_58 and k141_30_59 and k141_30_60 and k141_30_61 and k141_30_62)
   Rhea 29819, 29820; MetaNetX MNXR100821

71. L isoleucine reversible transport via proton symport
   H+ [extracellular space] + L-Isoleucine [extracellular space] -> H+ [cytosol] + L-Isoleucine [cytosol]
   Genes: k141_23_16 and k141_23_17
   MetaNetX MNXR100822

72. Myo-Inositol transport (transport mechanism unknown - evidence from biolog data)
   Myo-Inositol [extracellular space] <-> Myo-Inositol [cytosol]

73. Inositol transport in via ABC transport
   ATP [cytosol] + H2O [cytosol] + Myo-Inositol [extracellular space] -> ADP [cytosol] + H+ [cytosol] + Myo-Inositol [cytosol] + Phosphate [cytosol]
   Genes: k141_30_41 and k141_37_4
   MetaNetX MNXR100846

74. Inositol transport in via proton symport
   H+ [extracellular space] + Myo-Inositol [extracellular space] -> H+ [cytosol] + Myo-Inositol [cytosol]
   Genes: k141_36_17 or k141_46_142
   MetaNetX MNXR100841

75. Lactose transport via ABC system (import)
   ATP [cytosol] + H2O [cytosol] + Lactose [extracellular space] -> ADP [cytosol] + H+ [cytosol] + Lactose [cytosol] + Phosphate [cytosol]
   Genes: k141_37_18 or (k141_30_41 and k141_50_232)
   MetaNetX MNXR101024

76. Cysteate transport via ABC system
   L-Cysteate [extracellular space] + ATP [cytosol] + H2O [cytosol] -> L-Cysteate [cytosol] + ADP [cytosol] + H+ [cytosol] + Phosphate [cytosol]
   Genes: k141_30_19
   MetaNetX MNXR101033

77. L-leucine transport via ABC system
   ATP [cytosol] + H2O [cytosol] + L-Leucine [extracellular space] -> ADP [cytosol] + H+ [cytosol] + L-Leucine [cytosol] + Phosphate [cytosol]
   Genes: k141_30_191 or k141_30_192 or k141_30_89 or k141_56_120 or (k141_30_58 and k141_30_59 and k141_30_60 and k141_30_61 and k141_30_62)
   Rhea 29807, 29808; MetaNetX MNXR101054

78. L leucine reversible transport via proton symport
   H+ [extracellular space] + L-Leucine [extracellular space] -> H+ [cytosol] + L-Leucine [cytosol]
   Genes: k141_30_107 or (k141_23_16 and k141_23_17)
   MetaNetX MNXR101055

79. Lipoate transport via proton symport
   H+ [extracellular space] + Lipoate [extracellular space] -> H+ [cytosol] + Lipoate [cytosol]
   Genes: k141_32_25

80. Laminoribiose transport via ABC-transporter
   ATP [cytosol] + H2O [cytosol] + Laminaribiose [extracellular space] -> ADP [cytosol] + H+ [cytosol] + Laminaribiose [cytosol] + Phosphate [cytosol]
   Genes: k141_36_49 and k141_36_50
   MetaNetX MNXR101099

81. MALTHPabc
   ATP [cytosol] + H2O [cytosol] + Maltoheptaose [extracellular space] -> ADP [cytosol] + H+ [cytosol] + Maltoheptaose [cytosol] + Phosphate [cytosol]
   Genes: k141_19_15 and k141_37_4
   MetaNetX MNXR101352

82. Maltohexaose transport via ABC system
   ATP [cytosol] + H2O [cytosol] + Maltohexaose [extracellular space] -> ADP [cytosol] + H+ [cytosol] + Maltohexaose [cytosol] + Phosphate [cytosol]
   Genes: k141_36_49 and k141_36_50 and k141_37_4
   MetaNetX MNXR101353

83. Maltotriose transport via ABC system, EC 3.6.3
   ATP [cytosol] + H2O [cytosol] + Maltotriose [extracellular space] -> ADP [cytosol] + H+ [cytosol] + Maltotriose [cytosol] + Phosphate [cytosol]
   Genes: k141_36_49 or (k141_36_49 and k141_36_50) or (k141_36_49 and k141_36_50 and k141_37_4)
   MetaNetX MNXR101358

84. Maltose transport via ABC system, EC 3.6.3.19
   ATP [cytosol] + H2O [cytosol] + Maltose [extracellular space] -> ADP [cytosol] + H+ [cytosol] + Maltose [cytosol] + Phosphate [cytosol]
   Genes: k141_36_49 or k141_37_18 or k141_37_4 or (k141_19_15 and k141_2_13) or (k141_19_15 and k141_37_4) or (k141_36_49 and k141_36_50) or (k141_36_49 and k141_36_50 and k141_36_51) or (k141_30_40 and k141_30_42 and k141_37_4 and k141_50_233)
   Rhea 22132, 22133; MetaNetX MNXR101362

85. Maltose transport via PEP:Pyr PTS
   Maltose [extracellular space] + Phosphoenolpyruvate [cytosol] -> Maltose 6'-phosphate [cytosol] + Pyruvate [cytosol]
   Genes: k141_50_21 or k141_50_220 or (k141_50_21 and k141_50_220)
   MetaNetX MNXR101363

Subsystem: Transport